Path2Models BMID000000141225: Tyrosine metabolism
Organism: Streptococcus pyogenes serotype M3 (strain SSI-1)
6 reactions and 13 genes.
The model assigns no subsystems; reactions are grouped by the KEGG pathway of their KEGG reaction, so a group may be only a fragment of its pathway. Arrows are two-way because the pipeline did not curate directions.

1. Succinate-semialdehyde:NADP+ oxidoreductase, EC 1.2.1.16, 1.2.1.79
   2 H(+) + succinate(2-) + NADPH ⇌ 4-oxobutanoate + H2O + NADP(+)  (intracellular)
   Genes: SPs0949 or MetaCyc_GHDO_1005_MONOMER

2. Succinate-semialdehyde:NAD+ oxidoreductase, EC 1.2.1.16, 1.2.1.24
   2 H(+) + NADH(2-) + succinate(2-) ⇌ 4-oxobutanoate + H2O + NAD(+)  (intracellular)
   Genes: SPs0949

3. 3,4-dihydroxyphenylethyleneglycol:NAD+ oxidoreductase, EC 1.1.1.1
   3,4-dihydroxyphenylethyleneglycol + NAD(+) ⇌ H(+) + NADH(2-) + 3,4-dihydroxymandelaldehyde  (intracellular)
   Genes: SPs0037 or SPs0038 or SPs0972 or MetaCyc_GHDO_58_MONOMER or MetaCyc_GHDO_59_MONOMER

4. 4-Hydroxyphenylethanol:NAD+ oxidoreductase, EC 1.1.1.1, 1.1.1.90
   H(+) + NADH(2-) + (4-hydroxyphenyl)acetaldehyde ⇌ 2-(4-hydroxyphenyl)ethanol + NAD(+)  (intracellular)
   Genes: MetaCyc_GHDO_58_MONOMER or MetaCyc_GHDO_59_MONOMER

5. R04777, EC 2.3.1.-
   H(+) + CoA + p-Hydroxyphenylacetylglycine ⇌ glycine + 4-Hydroxyphenylacetyl-CoA  (intracellular)
   Genes: SPs0667 or SPs1001 or SPs1484

6. R03943, EC 2.1.1.-
   H(+) + S-adenosyl-L-homocysteine + Hordenine ⇌ S-adenosyl-L-methionine + N-methyltyraminium  (intracellular)
   Genes: SPs0562 or SPs1082 or SPs1631

Genes: SPs0949, MetaCyc_GHDO_1005_MONOMER, SPs0037, SPs0038, SPs0972, MetaCyc_GHDO_58_MONOMER, MetaCyc_GHDO_59_MONOMER, SPs0667, SPs1001, SPs1484, SPs0562, SPs1082, SPs1631